Leukotriene metabolism in Homo sapiens (part 9 of 12)
Subsystem of ecModel_batch (SysBioChalmers/EnzymeConstrained_humanModels), a genome-scale metabolic model of Homo sapiens. It holds 2170 reactions and 201 genes.

1523. (No2) (HMR_1147No2)
   1.5518e-06 prot_P16152 [extracellular] + pmet_HMR_1147 [mitochondria] => 6-trans-LTB4 [mitochondria] + NADP+ [mitochondria]
   Genes: CBR1

1524. (No3) (HMR_1147No3)
   1.5518e-06 prot_O75828 [extracellular] + pmet_HMR_1147 [mitochondria] => 6-trans-LTB4 [mitochondria] + NADP+ [mitochondria]
   Genes: CBR3

1525. (arm) (arm_HMR_1148)
   5-oxo-6-trans-LTB4 + H+ + NADPH => pmet_HMR_1148  (peroxisome)
   Genes: DHRS4 or CBR1 or CBR3

1526. (No1) (HMR_1148No1)
   1.5518e-06 prot_Q9BTZ2 [extracellular] + pmet_HMR_1148 [peroxisome] => 6-trans-LTB4 [peroxisome] + NADP+ [peroxisome]
   Genes: DHRS4

1527. (reversible) (arm) (arm_HMR_1148_REV)
   6-trans-LTB4 + NADP+ => pmet_HMR_1148_REV  (peroxisome)
   Genes: DHRS4 or CBR1 or CBR3

1528. (reversible) (No1) (HMR_1148_REVNo1)
   1.1431e-06 prot_Q9BTZ2 [extracellular] + pmet_HMR_1148_REV [peroxisome] => 5-oxo-6-trans-LTB4 [peroxisome] + H+ [peroxisome] + NADPH [peroxisome]
   Genes: DHRS4

1529. (arm) (arm_HMR_1152)
   5-oxo-6-trans-LTB4 + H+ + NADPH => pmet_HMR_1152  (peroxisome)
   Genes: CYP3A43 or CYP2D6 or CYP3A5 or CYP2C18 or CYP2E1 or CYP2J2 or CYP19A1 or CYP1B1 or CYP2C9 or CYP2C8 or CYP1A1 or CYP1A2 or CYP4B1 or CYP2U1 or CYP3A4 or CYP3A7 or CYP2S1 or CYP4F11 or CYP4Z1 or CYP4F12 or CYP4X1 or CYP4F8 or CYP2B6 or CYP2F1 or CYP2A13 or CYP2A7 or CYP2A6

1530. (No1) (HMR_1152No1)
   2.1786e-05 prot_Q9HB55 [extracellular] + pmet_HMR_1152 [peroxisome] => 6,7-dihydro-5-oxo-LTB4 [peroxisome] + NADP+ [peroxisome]
   Genes: CYP3A43

1531. (arm) (arm_HMR_1156)
   6,7-dihydro-5-oxo-LTB4 + H+ + NADPH => pmet_HMR_1156  (peroxisome)
   Genes: CYP3A43 or CYP2D6 or CYP3A5 or CYP2C18 or CYP2E1 or CYP2J2 or CYP19A1 or CYP1B1 or CYP2C9 or CYP2C8 or CYP1A1 or CYP1A2 or CYP4B1 or CYP2U1 or CYP3A4 or CYP3A7 or CYP2C19 or CYP2S1 or CYP4F11 or CYP4Z1 or CYP4F12 or CYP4X1 or CYP4F8 or CYP2B6 or CYP2F1 or CYP2A13 or CYP2A7 or CYP2A6

1532. (No1) (HMR_1156No1)
   2.1786e-05 prot_Q9HB55 [extracellular] + pmet_HMR_1156 [peroxisome] => 6,7-dihydro-LTB4 [peroxisome] + NADP+ [peroxisome]
   Genes: CYP3A43

1533. (reversible) (arm) (arm_HMR_1156_REV)
   6,7-dihydro-LTB4 + NADP+ => pmet_HMR_1156_REV  (peroxisome)
   Genes: CYP3A43 or CYP2D6 or CYP3A5 or CYP2C18 or CYP2E1 or CYP2J2 or CYP19A1 or CYP1B1 or CYP2C9 or CYP2C8 or CYP1A1 or CYP1A2 or CYP4B1 or CYP2U1 or CYP3A4 or CYP3A7 or CYP2C19 or CYP2S1 or CYP4F11 or CYP4Z1 or CYP4F12 or CYP4X1 or CYP4F8 or CYP2B6 or CYP2F1 or CYP2A13 or CYP2A7 or CYP2A6

1534. (reversible) (No1) (HMR_1156_REVNo1)
   2.2694e-06 prot_Q9HB55 [extracellular] + pmet_HMR_1156_REV [peroxisome] => 6,7-dihydro-5-oxo-LTB4 [peroxisome] + H+ [peroxisome] + NADPH [peroxisome]
   Genes: CYP3A43

1535. (reversible) (arm) (arm_HMR_1152_REV)
   6,7-dihydro-5-oxo-LTB4 + NADP+ => pmet_HMR_1152_REV  (peroxisome)
   Genes: CYP3A43 or CYP2D6 or CYP3A5 or CYP2C18 or CYP2E1 or CYP2J2 or CYP19A1 or CYP1B1 or CYP2C9 or CYP2C8 or CYP1A1 or CYP1A2 or CYP4B1 or CYP2U1 or CYP3A4 or CYP3A7 or CYP2S1 or CYP4F11 or CYP4Z1 or CYP4F12 or CYP4X1 or CYP4F8 or CYP2B6 or CYP2F1 or CYP2A13 or CYP2A7 or CYP2A6

1536. (reversible) (No1) (HMR_1152_REVNo1)
   2.2694e-06 prot_Q9HB55 [extracellular] + pmet_HMR_1152_REV [peroxisome] => 5-oxo-6-trans-LTB4 [peroxisome] + H+ [peroxisome] + NADPH [peroxisome]
   Genes: CYP3A43

1537. (reversible) (No2) (HMR_1152_REVNo2)
   2.2694e-06 prot_P10635 [extracellular] + pmet_HMR_1152_REV [peroxisome] => 5-oxo-6-trans-LTB4 [peroxisome] + H+ [peroxisome] + NADPH [peroxisome]
   Genes: CYP2D6

1538. (reversible) (No3) (HMR_1152_REVNo3)
   2.2694e-06 prot_P20815 [extracellular] + pmet_HMR_1152_REV [peroxisome] => 5-oxo-6-trans-LTB4 [peroxisome] + H+ [peroxisome] + NADPH [peroxisome]
   Genes: CYP3A5

1539. (reversible) (No4) (HMR_1152_REVNo4)
   2.2694e-06 prot_P33260 [extracellular] + pmet_HMR_1152_REV [peroxisome] => 5-oxo-6-trans-LTB4 [peroxisome] + H+ [peroxisome] + NADPH [peroxisome]
   Genes: CYP2C18

1540. (reversible) (No5) (HMR_1152_REVNo5)
   6.5669e-06 prot_P05181 [extracellular] + pmet_HMR_1152_REV [peroxisome] => 5-oxo-6-trans-LTB4 [peroxisome] + H+ [peroxisome] + NADPH [peroxisome]
   Genes: CYP2E1

1541. (reversible) (No6) (HMR_1152_REVNo6)
   2.2694e-06 prot_P51589 [extracellular] + pmet_HMR_1152_REV [peroxisome] => 5-oxo-6-trans-LTB4 [peroxisome] + H+ [peroxisome] + NADPH [peroxisome]
   Genes: CYP2J2

1542. (reversible) (No7) (HMR_1152_REVNo7)
   5.3163e-06 prot_P11511 [extracellular] + pmet_HMR_1152_REV [peroxisome] => 5-oxo-6-trans-LTB4 [peroxisome] + H+ [peroxisome] + NADPH [peroxisome]
   Genes: CYP19A1

1543. (reversible) (No8) (HMR_1152_REVNo8)
   2.2694e-06 prot_Q16678 [extracellular] + pmet_HMR_1152_REV [peroxisome] => 5-oxo-6-trans-LTB4 [peroxisome] + H+ [peroxisome] + NADPH [peroxisome]
   Genes: CYP1B1

1544. (reversible) (No9) (HMR_1152_REVNo9)
   6.5669e-06 prot_P11712 [extracellular] + pmet_HMR_1152_REV [peroxisome] => 5-oxo-6-trans-LTB4 [peroxisome] + H+ [peroxisome] + NADPH [peroxisome]
   Genes: CYP2C9

1545. (reversible) (No10) (HMR_1152_REVNo10)
   2.2694e-06 prot_P10632 [extracellular] + pmet_HMR_1152_REV [peroxisome] => 5-oxo-6-trans-LTB4 [peroxisome] + H+ [peroxisome] + NADPH [peroxisome]
   Genes: CYP2C8

1546. (reversible) (No11) (HMR_1152_REVNo11)
   2.2694e-06 prot_P04798 [extracellular] + pmet_HMR_1152_REV [peroxisome] => 5-oxo-6-trans-LTB4 [peroxisome] + H+ [peroxisome] + NADPH [peroxisome]
   Genes: CYP1A1

1547. (reversible) (No12) (HMR_1152_REVNo12)
   2.2694e-06 prot_P05177 [extracellular] + pmet_HMR_1152_REV [peroxisome] => 5-oxo-6-trans-LTB4 [peroxisome] + H+ [peroxisome] + NADPH [peroxisome]
   Genes: CYP1A2

1548. (reversible) (No13) (HMR_1152_REVNo13)
   2.2694e-06 prot_P13584 [extracellular] + pmet_HMR_1152_REV [peroxisome] => 5-oxo-6-trans-LTB4 [peroxisome] + H+ [peroxisome] + NADPH [peroxisome]
   Genes: CYP4B1

1549. (reversible) (No14) (HMR_1152_REVNo14)
   2.2694e-06 prot_Q7Z449 [extracellular] + pmet_HMR_1152_REV [peroxisome] => 5-oxo-6-trans-LTB4 [peroxisome] + H+ [peroxisome] + NADPH [peroxisome]
   Genes: CYP2U1

1550. (reversible) (No15) (HMR_1152_REVNo15)
   6.5669e-06 prot_P08684 [extracellular] + pmet_HMR_1152_REV [peroxisome] => 5-oxo-6-trans-LTB4 [peroxisome] + H+ [peroxisome] + NADPH [peroxisome]
   Genes: CYP3A4

1551. (reversible) (No16) (HMR_1152_REVNo16)
   2.2694e-06 prot_P24462 [extracellular] + pmet_HMR_1152_REV [peroxisome] => 5-oxo-6-trans-LTB4 [peroxisome] + H+ [peroxisome] + NADPH [peroxisome]
   Genes: CYP3A7

1552. (reversible) (No17) (HMR_1152_REVNo17)
   2.2694e-06 prot_Q96SQ9 [extracellular] + pmet_HMR_1152_REV [peroxisome] => 5-oxo-6-trans-LTB4 [peroxisome] + H+ [peroxisome] + NADPH [peroxisome]
   Genes: CYP2S1

1553. (reversible) (No18) (HMR_1152_REVNo18)
   6.5669e-06 prot_Q9HBI6 [extracellular] + pmet_HMR_1152_REV [peroxisome] => 5-oxo-6-trans-LTB4 [peroxisome] + H+ [peroxisome] + NADPH [peroxisome]
   Genes: CYP4F11

1554. (reversible) (No19) (HMR_1152_REVNo19)
   2.2694e-06 prot_Q86W10 [extracellular] + pmet_HMR_1152_REV [peroxisome] => 5-oxo-6-trans-LTB4 [peroxisome] + H+ [peroxisome] + NADPH [peroxisome]
   Genes: CYP4Z1

1555. (reversible) (No20) (HMR_1152_REVNo20)
   2.2694e-06 prot_Q9HCS2 [extracellular] + pmet_HMR_1152_REV [peroxisome] => 5-oxo-6-trans-LTB4 [peroxisome] + H+ [peroxisome] + NADPH [peroxisome]
   Genes: CYP4F12

1556. (reversible) (No21) (HMR_1152_REVNo21)
   2.2694e-06 prot_Q8N118 [extracellular] + pmet_HMR_1152_REV [peroxisome] => 5-oxo-6-trans-LTB4 [peroxisome] + H+ [peroxisome] + NADPH [peroxisome]
   Genes: CYP4X1

1557. (reversible) (No22) (HMR_1152_REVNo22)
   2.2694e-06 prot_P98187 [extracellular] + pmet_HMR_1152_REV [peroxisome] => 5-oxo-6-trans-LTB4 [peroxisome] + H+ [peroxisome] + NADPH [peroxisome]
   Genes: CYP4F8

1558. (reversible) (No23) (HMR_1152_REVNo23)
   6.5669e-06 prot_P20813 [extracellular] + pmet_HMR_1152_REV [peroxisome] => 5-oxo-6-trans-LTB4 [peroxisome] + H+ [peroxisome] + NADPH [peroxisome]
   Genes: CYP2B6

1559. (reversible) (No24) (HMR_1152_REVNo24)
   2.2694e-06 prot_P24903 [extracellular] + pmet_HMR_1152_REV [peroxisome] => 5-oxo-6-trans-LTB4 [peroxisome] + H+ [peroxisome] + NADPH [peroxisome]
   Genes: CYP2F1

1560. (reversible) (No25) (HMR_1152_REVNo25)
   2.2694e-06 prot_Q16696 [extracellular] + pmet_HMR_1152_REV [peroxisome] => 5-oxo-6-trans-LTB4 [peroxisome] + H+ [peroxisome] + NADPH [peroxisome]
   Genes: CYP2A13

1561. (reversible) (No26) (HMR_1152_REVNo26)
   2.2694e-06 prot_P20853 [extracellular] + pmet_HMR_1152_REV [peroxisome] => 5-oxo-6-trans-LTB4 [peroxisome] + H+ [peroxisome] + NADPH [peroxisome]
   Genes: CYP2A7

1562. (reversible) (No27) (HMR_1152_REVNo27)
   6.5669e-06 prot_P11509 [extracellular] + pmet_HMR_1152_REV [peroxisome] => 5-oxo-6-trans-LTB4 [peroxisome] + H+ [peroxisome] + NADPH [peroxisome]
   Genes: CYP2A6

1563. (reversible) (arm) (arm_HMR_1160_REV)
   6,7-dihydro-5-oxo-LTB4 + ATP + CoA => pmet_HMR_1160_REV  (peroxisome)
   Genes: ACSL4 or ACSBG1 or ACSL3 or ACSBG2 or SLC27A2 or ACSL1 or ACSL6 or ACSL5 or MEIKIN

1564. (reversible) (No1) (HMR_1160_REVNo1)
   0.0095785 prot_O60488 [extracellular] + pmet_HMR_1160_REV [peroxisome] => 5-oxo-12(R)-hydroxy-eicosa-(8E,10E,14Z)-trienoyl-CoA [peroxisome] + AMP [peroxisome] + PPi [peroxisome]
   Genes: ACSL4

1565. (arm) (arm_HMR_1160)
   5-oxo-12(R)-hydroxy-eicosa-(8E,10E,14Z)-trienoyl-CoA + AMP + PPi => pmet_HMR_1160  (peroxisome)
   Genes: ACSL4 or ACSBG1 or ACSL3 or ACSBG2 or SLC27A2 or ACSL1 or ACSL6 or ACSL5 or MEIKIN

1566. (No1) (HMR_1160No1)
   0.00023148 prot_O60488 [extracellular] + pmet_HMR_1160 [peroxisome] => 6,7-dihydro-5-oxo-LTB4 [peroxisome] + ATP [peroxisome] + CoA [peroxisome]
   Genes: ACSL4

1567. (No2) (HMR_1160No2)
   0.00023148 prot_Q96GR2 [extracellular] + pmet_HMR_1160 [peroxisome] => 6,7-dihydro-5-oxo-LTB4 [peroxisome] + ATP [peroxisome] + CoA [peroxisome]
   Genes: ACSBG1

1568. (No3) (HMR_1160No3)
   0.00023148 prot_O95573 [extracellular] + pmet_HMR_1160 [peroxisome] => 6,7-dihydro-5-oxo-LTB4 [peroxisome] + ATP [peroxisome] + CoA [peroxisome]
   Genes: ACSL3

1569. (No4) (HMR_1160No4)
   0.00023148 prot_Q5FVE4 [extracellular] + pmet_HMR_1160 [peroxisome] => 6,7-dihydro-5-oxo-LTB4 [peroxisome] + ATP [peroxisome] + CoA [peroxisome]
   Genes: ACSBG2

1570. (No5) (HMR_1160No5)
   0.00023148 prot_O14975 [extracellular] + pmet_HMR_1160 [peroxisome] => 6,7-dihydro-5-oxo-LTB4 [peroxisome] + ATP [peroxisome] + CoA [peroxisome]
   Genes: SLC27A2

1571. (No6) (HMR_1160No6)
   0.00023148 prot_P33121 [extracellular] + pmet_HMR_1160 [peroxisome] => 6,7-dihydro-5-oxo-LTB4 [peroxisome] + ATP [peroxisome] + CoA [peroxisome]
   Genes: ACSL1

1572. (No7) (HMR_1160No7)
   0.00023148 prot_Q9UKU0 [extracellular] + pmet_HMR_1160 [peroxisome] => 6,7-dihydro-5-oxo-LTB4 [peroxisome] + ATP [peroxisome] + CoA [peroxisome]
   Genes: ACSL6

1573. (No8) (HMR_1160No8)
   0.00023148 prot_Q9ULC5 [extracellular] + pmet_HMR_1160 [peroxisome] => 6,7-dihydro-5-oxo-LTB4 [peroxisome] + ATP [peroxisome] + CoA [peroxisome]
   Genes: ACSL5

1574. (No9) (HMR_1160No9)
   0.00023148 prot_A0A087WXM9 [extracellular] + pmet_HMR_1160 [peroxisome] => 6,7-dihydro-5-oxo-LTB4 [peroxisome] + ATP [peroxisome] + CoA [peroxisome]
   Genes: MEIKIN

1575. (arm) (arm_HMR_1162)
   5-oxo-12(R)-hydroxy-eicosa-(8E,10E,14Z)-trienoyl-CoA + O2 => pmet_HMR_1162  (peroxisome)
   Genes: ACOX3 or ACOX1

1576. (No1) (HMR_1162No1)
   12.8601 prot_O15254 [extracellular] + pmet_HMR_1162 [peroxisome] => 5-oxo-12(R)-hydroxy-eicosa-(2E,8E,10E,14Z)-tetraenoyl-CoA [peroxisome] + H2O2 [peroxisome]
   Genes: ACOX3

1577. (arm) (arm_HMR_1164)
   5-oxo-12(R)-hydroxy-eicosa-(2E,8E,10E,14Z)-tetraenoyl-CoA + H2O => pmet_HMR_1164  (peroxisome)
   Genes: HADHA or EHHADH or ECI1 or ECI2

1578. (No1) (HMR_1164No1)
   2.3837e-06 prot_P40939 [extracellular] + pmet_HMR_1164 [peroxisome] => 3(S),12(R)-dihydroxy-5-oxo-eicosa-(8E,10E,14Z)-trienoyl-CoA [peroxisome]
   Genes: HADHA

1579. (arm) (arm_HMR_1166)
   3(S),12(R)-dihydroxy-5-oxo-eicosa-(8E,10E,14Z)-trienoyl-CoA + NAD+ => pmet_HMR_1166  (peroxisome)
   Genes: ACAA1 or EHHADH or HSD17B4

1580. (No1) (HMR_1166No1)
   1.8769e-05 prot_P09110 [extracellular] + pmet_HMR_1166 [peroxisome] => 3,5-dioxo-12(R)-hydroxy-eicosa-(8E,10E,14Z)-trienoyl-CoA [peroxisome] + H+ [peroxisome] + NADH [peroxisome]
   Genes: ACAA1

1581. (arm) (arm_HMR_1168)
   3,5-dioxo-12(R)-hydroxy-eicosa-(8E,10E,14Z)-trienoyl-CoA + CoA => pmet_HMR_1168  (peroxisome)
   Genes: ACAA1 or MYO5B

1582. (No1) (HMR_1168No1)
   1.8769e-05 prot_P09110 [extracellular] + pmet_HMR_1168 [peroxisome] => 3-oxo-10(R)-hydroxy-octadeca-(6E,8E,12Z)-trienoyl-CoA [peroxisome] + acetyl-CoA [peroxisome]
   Genes: ACAA1

1583. (arm) (arm_HMR_1171)
   3-oxo-10(R)-hydroxy-octadeca-(6E,8E,12Z)-trienoyl-CoA + H2O => pmet_HMR_1171  (peroxisome)
   Genes: ACOT7 or ACOT2 or BAAT or ACOT4 or ACOT1 or ACOT6

1584. (No1) (HMR_1171No1)
   8.4175e-07 prot_O00154 [extracellular] + pmet_HMR_1171 [peroxisome] => 3-oxo-10(R)-hydroxy-octadeca-(6E,8E,12Z)-trienoate [peroxisome] + CoA [peroxisome] + H+ [peroxisome]
   Genes: ACOT7

1585. (No2) (HMR_1171No2)
   8.4175e-07 prot_P49753 [extracellular] + pmet_HMR_1171 [peroxisome] => 3-oxo-10(R)-hydroxy-octadeca-(6E,8E,12Z)-trienoate [peroxisome] + CoA [peroxisome] + H+ [peroxisome]
   Genes: ACOT2

1586. (No3) (HMR_1171No3)
   8.4175e-07 prot_Q14032 [extracellular] + pmet_HMR_1171 [peroxisome] => 3-oxo-10(R)-hydroxy-octadeca-(6E,8E,12Z)-trienoate [peroxisome] + CoA [peroxisome] + H+ [peroxisome]
   Genes: BAAT

1587. (No4) (HMR_1171No4)
   8.4175e-07 prot_Q8N9L9 [extracellular] + pmet_HMR_1171 [peroxisome] => 3-oxo-10(R)-hydroxy-octadeca-(6E,8E,12Z)-trienoate [peroxisome] + CoA [peroxisome] + H+ [peroxisome]
   Genes: ACOT4

1588. (No5) (HMR_1171No5)
   8.4175e-07 prot_Q86TX2 [extracellular] + pmet_HMR_1171 [peroxisome] => 3-oxo-10(R)-hydroxy-octadeca-(6E,8E,12Z)-trienoate [peroxisome] + CoA [peroxisome] + H+ [peroxisome]
   Genes: ACOT1

1589. (No6) (HMR_1171No6)
   1.5964e-07 prot_Q3I5F7 [extracellular] + pmet_HMR_1171 [peroxisome] => 3-oxo-10(R)-hydroxy-octadeca-(6E,8E,12Z)-trienoate [peroxisome] + CoA [peroxisome] + H+ [peroxisome]
   Genes: ACOT6

1590. (No2) (HMR_1168No2)
   1.8769e-05 prot_Q9ULV0 [extracellular] + pmet_HMR_1168 [peroxisome] => 3-oxo-10(R)-hydroxy-octadeca-(6E,8E,12Z)-trienoyl-CoA [peroxisome] + acetyl-CoA [peroxisome]
   Genes: MYO5B

1591. (No2) (HMR_1166No2)
   1.5288e-07 prot_Q08426 [extracellular] + pmet_HMR_1166 [peroxisome] => 3,5-dioxo-12(R)-hydroxy-eicosa-(8E,10E,14Z)-trienoyl-CoA [peroxisome] + H+ [peroxisome] + NADH [peroxisome]
   Genes: EHHADH

1592. (No3) (HMR_1166No3)
   1.4172e-06 prot_P51659 [extracellular] + pmet_HMR_1166 [peroxisome] => 3,5-dioxo-12(R)-hydroxy-eicosa-(8E,10E,14Z)-trienoyl-CoA [peroxisome] + H+ [peroxisome] + NADH [peroxisome]
   Genes: HSD17B4

1593. (No2) (HMR_1164No2)
   1.5288e-07 prot_Q08426 [extracellular] + pmet_HMR_1164 [peroxisome] => 3(S),12(R)-dihydroxy-5-oxo-eicosa-(8E,10E,14Z)-trienoyl-CoA [peroxisome]
   Genes: EHHADH

1594. (No3) (HMR_1164No3)
   1.0175e-05 prot_P42126 [extracellular] + pmet_HMR_1164 [peroxisome] => 3(S),12(R)-dihydroxy-5-oxo-eicosa-(8E,10E,14Z)-trienoyl-CoA [peroxisome]
   Genes: ECI1

1595. (No4) (HMR_1164No4)
   1.0175e-05 prot_O75521 [extracellular] + pmet_HMR_1164 [peroxisome] => 3(S),12(R)-dihydroxy-5-oxo-eicosa-(8E,10E,14Z)-trienoyl-CoA [peroxisome]
   Genes: ECI2

1596. (No2) (HMR_1162No2)
   12.8601 prot_Q15067 [extracellular] + pmet_HMR_1162 [peroxisome] => 5-oxo-12(R)-hydroxy-eicosa-(2E,8E,10E,14Z)-tetraenoyl-CoA [peroxisome] + H2O2 [peroxisome]
   Genes: ACOX1

1597. (reversible) (No2) (HMR_1160_REVNo2)
   0.0095785 prot_Q96GR2 [extracellular] + pmet_HMR_1160_REV [peroxisome] => 5-oxo-12(R)-hydroxy-eicosa-(8E,10E,14Z)-trienoyl-CoA [peroxisome] + AMP [peroxisome] + PPi [peroxisome]
   Genes: ACSBG1

1598. (reversible) (No3) (HMR_1160_REVNo3)
   0.0095785 prot_O95573 [extracellular] + pmet_HMR_1160_REV [peroxisome] => 5-oxo-12(R)-hydroxy-eicosa-(8E,10E,14Z)-trienoyl-CoA [peroxisome] + AMP [peroxisome] + PPi [peroxisome]
   Genes: ACSL3

1599. (reversible) (No4) (HMR_1160_REVNo4)
   0.0095785 prot_Q5FVE4 [extracellular] + pmet_HMR_1160_REV [peroxisome] => 5-oxo-12(R)-hydroxy-eicosa-(8E,10E,14Z)-trienoyl-CoA [peroxisome] + AMP [peroxisome] + PPi [peroxisome]
   Genes: ACSBG2

1600. (reversible) (No5) (HMR_1160_REVNo5)
   0.0095785 prot_O14975 [extracellular] + pmet_HMR_1160_REV [peroxisome] => 5-oxo-12(R)-hydroxy-eicosa-(8E,10E,14Z)-trienoyl-CoA [peroxisome] + AMP [peroxisome] + PPi [peroxisome]
   Genes: SLC27A2

1601. (reversible) (No6) (HMR_1160_REVNo6)
   0.0095785 prot_P33121 [extracellular] + pmet_HMR_1160_REV [peroxisome] => 5-oxo-12(R)-hydroxy-eicosa-(8E,10E,14Z)-trienoyl-CoA [peroxisome] + AMP [peroxisome] + PPi [peroxisome]
   Genes: ACSL1

1602. (reversible) (No7) (HMR_1160_REVNo7)
   0.0095785 prot_Q9UKU0 [extracellular] + pmet_HMR_1160_REV [peroxisome] => 5-oxo-12(R)-hydroxy-eicosa-(8E,10E,14Z)-trienoyl-CoA [peroxisome] + AMP [peroxisome] + PPi [peroxisome]
   Genes: ACSL6

1603. (reversible) (No8) (HMR_1160_REVNo8)
   0.0095785 prot_Q9ULC5 [extracellular] + pmet_HMR_1160_REV [peroxisome] => 5-oxo-12(R)-hydroxy-eicosa-(8E,10E,14Z)-trienoyl-CoA [peroxisome] + AMP [peroxisome] + PPi [peroxisome]
   Genes: ACSL5

1604. (reversible) (No9) (HMR_1160_REVNo9)
   0.0095785 prot_A0A087WXM9 [extracellular] + pmet_HMR_1160_REV [peroxisome] => 5-oxo-12(R)-hydroxy-eicosa-(8E,10E,14Z)-trienoyl-CoA [peroxisome] + AMP [peroxisome] + PPi [peroxisome]
   Genes: MEIKIN

1605. (reversible) (No2) (HMR_1156_REVNo2)
   2.2694e-06 prot_P10635 [extracellular] + pmet_HMR_1156_REV [peroxisome] => 6,7-dihydro-5-oxo-LTB4 [peroxisome] + H+ [peroxisome] + NADPH [peroxisome]
   Genes: CYP2D6

1606. (reversible) (No3) (HMR_1156_REVNo3)
   2.2694e-06 prot_P20815 [extracellular] + pmet_HMR_1156_REV [peroxisome] => 6,7-dihydro-5-oxo-LTB4 [peroxisome] + H+ [peroxisome] + NADPH [peroxisome]
   Genes: CYP3A5

1607. (reversible) (No4) (HMR_1156_REVNo4)
   2.2694e-06 prot_P33260 [extracellular] + pmet_HMR_1156_REV [peroxisome] => 6,7-dihydro-5-oxo-LTB4 [peroxisome] + H+ [peroxisome] + NADPH [peroxisome]
   Genes: CYP2C18

1608. (reversible) (No5) (HMR_1156_REVNo5)
   6.5669e-06 prot_P05181 [extracellular] + pmet_HMR_1156_REV [peroxisome] => 6,7-dihydro-5-oxo-LTB4 [peroxisome] + H+ [peroxisome] + NADPH [peroxisome]
   Genes: CYP2E1

1609. (reversible) (No6) (HMR_1156_REVNo6)
   2.2694e-06 prot_P51589 [extracellular] + pmet_HMR_1156_REV [peroxisome] => 6,7-dihydro-5-oxo-LTB4 [peroxisome] + H+ [peroxisome] + NADPH [peroxisome]
   Genes: CYP2J2

1610. (reversible) (No7) (HMR_1156_REVNo7)
   5.3163e-06 prot_P11511 [extracellular] + pmet_HMR_1156_REV [peroxisome] => 6,7-dihydro-5-oxo-LTB4 [peroxisome] + H+ [peroxisome] + NADPH [peroxisome]
   Genes: CYP19A1

1611. (reversible) (No8) (HMR_1156_REVNo8)
   2.2694e-06 prot_Q16678 [extracellular] + pmet_HMR_1156_REV [peroxisome] => 6,7-dihydro-5-oxo-LTB4 [peroxisome] + H+ [peroxisome] + NADPH [peroxisome]
   Genes: CYP1B1

1612. (reversible) (No9) (HMR_1156_REVNo9)
   6.5669e-06 prot_P11712 [extracellular] + pmet_HMR_1156_REV [peroxisome] => 6,7-dihydro-5-oxo-LTB4 [peroxisome] + H+ [peroxisome] + NADPH [peroxisome]
   Genes: CYP2C9

1613. (reversible) (No10) (HMR_1156_REVNo10)
   2.2694e-06 prot_P10632 [extracellular] + pmet_HMR_1156_REV [peroxisome] => 6,7-dihydro-5-oxo-LTB4 [peroxisome] + H+ [peroxisome] + NADPH [peroxisome]
   Genes: CYP2C8

1614. (reversible) (No11) (HMR_1156_REVNo11)
   2.2694e-06 prot_P04798 [extracellular] + pmet_HMR_1156_REV [peroxisome] => 6,7-dihydro-5-oxo-LTB4 [peroxisome] + H+ [peroxisome] + NADPH [peroxisome]
   Genes: CYP1A1

1615. (reversible) (No12) (HMR_1156_REVNo12)
   2.2694e-06 prot_P05177 [extracellular] + pmet_HMR_1156_REV [peroxisome] => 6,7-dihydro-5-oxo-LTB4 [peroxisome] + H+ [peroxisome] + NADPH [peroxisome]
   Genes: CYP1A2

1616. (reversible) (No13) (HMR_1156_REVNo13)
   2.2694e-06 prot_P13584 [extracellular] + pmet_HMR_1156_REV [peroxisome] => 6,7-dihydro-5-oxo-LTB4 [peroxisome] + H+ [peroxisome] + NADPH [peroxisome]
   Genes: CYP4B1

1617. (reversible) (No14) (HMR_1156_REVNo14)
   2.2694e-06 prot_Q7Z449 [extracellular] + pmet_HMR_1156_REV [peroxisome] => 6,7-dihydro-5-oxo-LTB4 [peroxisome] + H+ [peroxisome] + NADPH [peroxisome]
   Genes: CYP2U1

1618. (reversible) (No15) (HMR_1156_REVNo15)
   6.5669e-06 prot_P08684 [extracellular] + pmet_HMR_1156_REV [peroxisome] => 6,7-dihydro-5-oxo-LTB4 [peroxisome] + H+ [peroxisome] + NADPH [peroxisome]
   Genes: CYP3A4

1619. (reversible) (No16) (HMR_1156_REVNo16)
   2.2694e-06 prot_P24462 [extracellular] + pmet_HMR_1156_REV [peroxisome] => 6,7-dihydro-5-oxo-LTB4 [peroxisome] + H+ [peroxisome] + NADPH [peroxisome]
   Genes: CYP3A7

1620. (reversible) (No17) (HMR_1156_REVNo17)
   6.5669e-06 prot_P33261 [extracellular] + pmet_HMR_1156_REV [peroxisome] => 6,7-dihydro-5-oxo-LTB4 [peroxisome] + H+ [peroxisome] + NADPH [peroxisome]
   Genes: CYP2C19

1621. (reversible) (No18) (HMR_1156_REVNo18)
   2.2694e-06 prot_Q96SQ9 [extracellular] + pmet_HMR_1156_REV [peroxisome] => 6,7-dihydro-5-oxo-LTB4 [peroxisome] + H+ [peroxisome] + NADPH [peroxisome]
   Genes: CYP2S1

1622. (reversible) (No19) (HMR_1156_REVNo19)
   6.5669e-06 prot_Q9HBI6 [extracellular] + pmet_HMR_1156_REV [peroxisome] => 6,7-dihydro-5-oxo-LTB4 [peroxisome] + H+ [peroxisome] + NADPH [peroxisome]
   Genes: CYP4F11

1623. (reversible) (No20) (HMR_1156_REVNo20)
   2.2694e-06 prot_Q86W10 [extracellular] + pmet_HMR_1156_REV [peroxisome] => 6,7-dihydro-5-oxo-LTB4 [peroxisome] + H+ [peroxisome] + NADPH [peroxisome]
   Genes: CYP4Z1

1624. (reversible) (No21) (HMR_1156_REVNo21)
   2.2694e-06 prot_Q9HCS2 [extracellular] + pmet_HMR_1156_REV [peroxisome] => 6,7-dihydro-5-oxo-LTB4 [peroxisome] + H+ [peroxisome] + NADPH [peroxisome]
   Genes: CYP4F12

1625. (reversible) (No22) (HMR_1156_REVNo22)
   2.2694e-06 prot_Q8N118 [extracellular] + pmet_HMR_1156_REV [peroxisome] => 6,7-dihydro-5-oxo-LTB4 [peroxisome] + H+ [peroxisome] + NADPH [peroxisome]
   Genes: CYP4X1

1626. (reversible) (No23) (HMR_1156_REVNo23)
   2.2694e-06 prot_P98187 [extracellular] + pmet_HMR_1156_REV [peroxisome] => 6,7-dihydro-5-oxo-LTB4 [peroxisome] + H+ [peroxisome] + NADPH [peroxisome]
   Genes: CYP4F8

1627. (reversible) (No24) (HMR_1156_REVNo24)
   6.5669e-06 prot_P20813 [extracellular] + pmet_HMR_1156_REV [peroxisome] => 6,7-dihydro-5-oxo-LTB4 [peroxisome] + H+ [peroxisome] + NADPH [peroxisome]
   Genes: CYP2B6

1628. (reversible) (No25) (HMR_1156_REVNo25)
   2.2694e-06 prot_P24903 [extracellular] + pmet_HMR_1156_REV [peroxisome] => 6,7-dihydro-5-oxo-LTB4 [peroxisome] + H+ [peroxisome] + NADPH [peroxisome]
   Genes: CYP2F1

1629. (reversible) (No26) (HMR_1156_REVNo26)
   2.2694e-06 prot_Q16696 [extracellular] + pmet_HMR_1156_REV [peroxisome] => 6,7-dihydro-5-oxo-LTB4 [peroxisome] + H+ [peroxisome] + NADPH [peroxisome]
   Genes: CYP2A13

1630. (reversible) (No27) (HMR_1156_REVNo27)
   2.2694e-06 prot_P20853 [extracellular] + pmet_HMR_1156_REV [peroxisome] => 6,7-dihydro-5-oxo-LTB4 [peroxisome] + H+ [peroxisome] + NADPH [peroxisome]
   Genes: CYP2A7

1631. (reversible) (No28) (HMR_1156_REVNo28)
   6.5669e-06 prot_P11509 [extracellular] + pmet_HMR_1156_REV [peroxisome] => 6,7-dihydro-5-oxo-LTB4 [peroxisome] + H+ [peroxisome] + NADPH [peroxisome]
   Genes: CYP2A6

1632. (No2) (HMR_1156No2)
   2.1786e-05 prot_P10635 [extracellular] + pmet_HMR_1156 [peroxisome] => 6,7-dihydro-LTB4 [peroxisome] + NADP+ [peroxisome]
   Genes: CYP2D6

1633. (No3) (HMR_1156No3)
   2.1786e-05 prot_P20815 [extracellular] + pmet_HMR_1156 [peroxisome] => 6,7-dihydro-LTB4 [peroxisome] + NADP+ [peroxisome]
   Genes: CYP3A5

1634. (No4) (HMR_1156No4)
   2.1786e-05 prot_P33260 [extracellular] + pmet_HMR_1156 [peroxisome] => 6,7-dihydro-LTB4 [peroxisome] + NADP+ [peroxisome]
   Genes: CYP2C18

1635. (No5) (HMR_1156No5)
   1.177e-05 prot_P05181 [extracellular] + pmet_HMR_1156 [peroxisome] => 6,7-dihydro-LTB4 [peroxisome] + NADP+ [peroxisome]
   Genes: CYP2E1

1636. (No6) (HMR_1156No6)
   2.1786e-05 prot_P51589 [extracellular] + pmet_HMR_1156 [peroxisome] => 6,7-dihydro-LTB4 [peroxisome] + NADP+ [peroxisome]
   Genes: CYP2J2

1637. (No7) (HMR_1156No7)
   5.3163e-06 prot_P11511 [extracellular] + pmet_HMR_1156 [peroxisome] => 6,7-dihydro-LTB4 [peroxisome] + NADP+ [peroxisome]
   Genes: CYP19A1

1638. (No8) (HMR_1156No8)
   2.1786e-05 prot_Q16678 [extracellular] + pmet_HMR_1156 [peroxisome] => 6,7-dihydro-LTB4 [peroxisome] + NADP+ [peroxisome]
   Genes: CYP1B1

1639. (No9) (HMR_1156No9)
   1.177e-05 prot_P11712 [extracellular] + pmet_HMR_1156 [peroxisome] => 6,7-dihydro-LTB4 [peroxisome] + NADP+ [peroxisome]
   Genes: CYP2C9

1640. (No10) (HMR_1156No10)
   2.1786e-05 prot_P10632 [extracellular] + pmet_HMR_1156 [peroxisome] => 6,7-dihydro-LTB4 [peroxisome] + NADP+ [peroxisome]
   Genes: CYP2C8

1641. (No11) (HMR_1156No11)
   2.1786e-05 prot_P04798 [extracellular] + pmet_HMR_1156 [peroxisome] => 6,7-dihydro-LTB4 [peroxisome] + NADP+ [peroxisome]
   Genes: CYP1A1

1642. (No12) (HMR_1156No12)
   2.1786e-05 prot_P05177 [extracellular] + pmet_HMR_1156 [peroxisome] => 6,7-dihydro-LTB4 [peroxisome] + NADP+ [peroxisome]
   Genes: CYP1A2

1643. (No13) (HMR_1156No13)
   2.1786e-05 prot_P13584 [extracellular] + pmet_HMR_1156 [peroxisome] => 6,7-dihydro-LTB4 [peroxisome] + NADP+ [peroxisome]
   Genes: CYP4B1

1644. (No14) (HMR_1156No14)
   2.1786e-05 prot_Q7Z449 [extracellular] + pmet_HMR_1156 [peroxisome] => 6,7-dihydro-LTB4 [peroxisome] + NADP+ [peroxisome]
   Genes: CYP2U1

1645. (No15) (HMR_1156No15)
   2.1786e-05 prot_P08684 [extracellular] + pmet_HMR_1156 [peroxisome] => 6,7-dihydro-LTB4 [peroxisome] + NADP+ [peroxisome]
   Genes: CYP3A4

1646. (No16) (HMR_1156No16)
   2.1786e-05 prot_P24462 [extracellular] + pmet_HMR_1156 [peroxisome] => 6,7-dihydro-LTB4 [peroxisome] + NADP+ [peroxisome]
   Genes: CYP3A7

1647. (No17) (HMR_1156No17)
   1.177e-05 prot_P33261 [extracellular] + pmet_HMR_1156 [peroxisome] => 6,7-dihydro-LTB4 [peroxisome] + NADP+ [peroxisome]
   Genes: CYP2C19

1648. (No18) (HMR_1156No18)
   2.1786e-05 prot_Q96SQ9 [extracellular] + pmet_HMR_1156 [peroxisome] => 6,7-dihydro-LTB4 [peroxisome] + NADP+ [peroxisome]
   Genes: CYP2S1

1649. (No19) (HMR_1156No19)
   0.0006065 prot_Q9HBI6 [extracellular] + pmet_HMR_1156 [peroxisome] => 6,7-dihydro-LTB4 [peroxisome] + NADP+ [peroxisome]
   Genes: CYP4F11

1650. (No20) (HMR_1156No20)
   2.1786e-05 prot_Q86W10 [extracellular] + pmet_HMR_1156 [peroxisome] => 6,7-dihydro-LTB4 [peroxisome] + NADP+ [peroxisome]
   Genes: CYP4Z1

1651. (No21) (HMR_1156No21)
   2.1786e-05 prot_Q9HCS2 [extracellular] + pmet_HMR_1156 [peroxisome] => 6,7-dihydro-LTB4 [peroxisome] + NADP+ [peroxisome]
   Genes: CYP4F12

1652. (No22) (HMR_1156No22)
   2.1786e-05 prot_Q8N118 [extracellular] + pmet_HMR_1156 [peroxisome] => 6,7-dihydro-LTB4 [peroxisome] + NADP+ [peroxisome]
   Genes: CYP4X1

1653. (No23) (HMR_1156No23)
   2.1786e-05 prot_P98187 [extracellular] + pmet_HMR_1156 [peroxisome] => 6,7-dihydro-LTB4 [peroxisome] + NADP+ [peroxisome]
   Genes: CYP4F8

1654. (No24) (HMR_1156No24)
   1.177e-05 prot_P20813 [extracellular] + pmet_HMR_1156 [peroxisome] => 6,7-dihydro-LTB4 [peroxisome] + NADP+ [peroxisome]
   Genes: CYP2B6

1655. (No25) (HMR_1156No25)
   2.1786e-05 prot_P24903 [extracellular] + pmet_HMR_1156 [peroxisome] => 6,7-dihydro-LTB4 [peroxisome] + NADP+ [peroxisome]
   Genes: CYP2F1

1656. (No26) (HMR_1156No26)
   2.1786e-05 prot_Q16696 [extracellular] + pmet_HMR_1156 [peroxisome] => 6,7-dihydro-LTB4 [peroxisome] + NADP+ [peroxisome]
   Genes: CYP2A13

1657. (No27) (HMR_1156No27)
   2.1786e-05 prot_P20853 [extracellular] + pmet_HMR_1156 [peroxisome] => 6,7-dihydro-LTB4 [peroxisome] + NADP+ [peroxisome]
   Genes: CYP2A7

1658. (No28) (HMR_1156No28)
   1.177e-05 prot_P11509 [extracellular] + pmet_HMR_1156 [peroxisome] => 6,7-dihydro-LTB4 [peroxisome] + NADP+ [peroxisome]
   Genes: CYP2A6

1659. (No2) (HMR_1152No2)
   2.1786e-05 prot_P10635 [extracellular] + pmet_HMR_1152 [peroxisome] => 6,7-dihydro-5-oxo-LTB4 [peroxisome] + NADP+ [peroxisome]
   Genes: CYP2D6

1660. (No3) (HMR_1152No3)
   2.1786e-05 prot_P20815 [extracellular] + pmet_HMR_1152 [peroxisome] => 6,7-dihydro-5-oxo-LTB4 [peroxisome] + NADP+ [peroxisome]
   Genes: CYP3A5

1661. (No4) (HMR_1152No4)
   2.1786e-05 prot_P33260 [extracellular] + pmet_HMR_1152 [peroxisome] => 6,7-dihydro-5-oxo-LTB4 [peroxisome] + NADP+ [peroxisome]
   Genes: CYP2C18

1662. (No5) (HMR_1152No5)
   1.177e-05 prot_P05181 [extracellular] + pmet_HMR_1152 [peroxisome] => 6,7-dihydro-5-oxo-LTB4 [peroxisome] + NADP+ [peroxisome]
   Genes: CYP2E1

1663. (No6) (HMR_1152No6)
   2.1786e-05 prot_P51589 [extracellular] + pmet_HMR_1152 [peroxisome] => 6,7-dihydro-5-oxo-LTB4 [peroxisome] + NADP+ [peroxisome]
   Genes: CYP2J2

1664. (No7) (HMR_1152No7)
   5.3163e-06 prot_P11511 [extracellular] + pmet_HMR_1152 [peroxisome] => 6,7-dihydro-5-oxo-LTB4 [peroxisome] + NADP+ [peroxisome]
   Genes: CYP19A1

1665. (No8) (HMR_1152No8)
   2.1786e-05 prot_Q16678 [extracellular] + pmet_HMR_1152 [peroxisome] => 6,7-dihydro-5-oxo-LTB4 [peroxisome] + NADP+ [peroxisome]
   Genes: CYP1B1

1666. (No9) (HMR_1152No9)
   1.177e-05 prot_P11712 [extracellular] + pmet_HMR_1152 [peroxisome] => 6,7-dihydro-5-oxo-LTB4 [peroxisome] + NADP+ [peroxisome]
   Genes: CYP2C9

1667. (No10) (HMR_1152No10)
   2.1786e-05 prot_P10632 [extracellular] + pmet_HMR_1152 [peroxisome] => 6,7-dihydro-5-oxo-LTB4 [peroxisome] + NADP+ [peroxisome]
   Genes: CYP2C8

1668. (No11) (HMR_1152No11)
   2.1786e-05 prot_P04798 [extracellular] + pmet_HMR_1152 [peroxisome] => 6,7-dihydro-5-oxo-LTB4 [peroxisome] + NADP+ [peroxisome]
   Genes: CYP1A1

1669. (No12) (HMR_1152No12)
   2.1786e-05 prot_P05177 [extracellular] + pmet_HMR_1152 [peroxisome] => 6,7-dihydro-5-oxo-LTB4 [peroxisome] + NADP+ [peroxisome]
   Genes: CYP1A2

1670. (No13) (HMR_1152No13)
   2.1786e-05 prot_P13584 [extracellular] + pmet_HMR_1152 [peroxisome] => 6,7-dihydro-5-oxo-LTB4 [peroxisome] + NADP+ [peroxisome]
   Genes: CYP4B1

1671. (No14) (HMR_1152No14)
   2.1786e-05 prot_Q7Z449 [extracellular] + pmet_HMR_1152 [peroxisome] => 6,7-dihydro-5-oxo-LTB4 [peroxisome] + NADP+ [peroxisome]
   Genes: CYP2U1

1672. (No15) (HMR_1152No15)
   2.1786e-05 prot_P08684 [extracellular] + pmet_HMR_1152 [peroxisome] => 6,7-dihydro-5-oxo-LTB4 [peroxisome] + NADP+ [peroxisome]
   Genes: CYP3A4

1673. (No16) (HMR_1152No16)
   2.1786e-05 prot_P24462 [extracellular] + pmet_HMR_1152 [peroxisome] => 6,7-dihydro-5-oxo-LTB4 [peroxisome] + NADP+ [peroxisome]
   Genes: CYP3A7

1674. (No17) (HMR_1152No17)
   2.1786e-05 prot_Q96SQ9 [extracellular] + pmet_HMR_1152 [peroxisome] => 6,7-dihydro-5-oxo-LTB4 [peroxisome] + NADP+ [peroxisome]
   Genes: CYP2S1

1675. (No18) (HMR_1152No18)
   0.0006065 prot_Q9HBI6 [extracellular] + pmet_HMR_1152 [peroxisome] => 6,7-dihydro-5-oxo-LTB4 [peroxisome] + NADP+ [peroxisome]
   Genes: CYP4F11

1676. (No19) (HMR_1152No19)
   2.1786e-05 prot_Q86W10 [extracellular] + pmet_HMR_1152 [peroxisome] => 6,7-dihydro-5-oxo-LTB4 [peroxisome] + NADP+ [peroxisome]
   Genes: CYP4Z1

1677. (No20) (HMR_1152No20)
   2.1786e-05 prot_Q9HCS2 [extracellular] + pmet_HMR_1152 [peroxisome] => 6,7-dihydro-5-oxo-LTB4 [peroxisome] + NADP+ [peroxisome]
   Genes: CYP4F12

1678. (No21) (HMR_1152No21)
   2.1786e-05 prot_Q8N118 [extracellular] + pmet_HMR_1152 [peroxisome] => 6,7-dihydro-5-oxo-LTB4 [peroxisome] + NADP+ [peroxisome]
   Genes: CYP4X1

1679. (No22) (HMR_1152No22)
   2.1786e-05 prot_P98187 [extracellular] + pmet_HMR_1152 [peroxisome] => 6,7-dihydro-5-oxo-LTB4 [peroxisome] + NADP+ [peroxisome]
   Genes: CYP4F8

1680. (No23) (HMR_1152No23)
   1.177e-05 prot_P20813 [extracellular] + pmet_HMR_1152 [peroxisome] => 6,7-dihydro-5-oxo-LTB4 [peroxisome] + NADP+ [peroxisome]
   Genes: CYP2B6

1681. (No24) (HMR_1152No24)
   2.1786e-05 prot_P24903 [extracellular] + pmet_HMR_1152 [peroxisome] => 6,7-dihydro-5-oxo-LTB4 [peroxisome] + NADP+ [peroxisome]
   Genes: CYP2F1

1682. (No25) (HMR_1152No25)
   2.1786e-05 prot_Q16696 [extracellular] + pmet_HMR_1152 [peroxisome] => 6,7-dihydro-5-oxo-LTB4 [peroxisome] + NADP+ [peroxisome]
   Genes: CYP2A13

1683. (No26) (HMR_1152No26)
   2.1786e-05 prot_P20853 [extracellular] + pmet_HMR_1152 [peroxisome] => 6,7-dihydro-5-oxo-LTB4 [peroxisome] + NADP+ [peroxisome]
   Genes: CYP2A7

1684. (No27) (HMR_1152No27)
   1.177e-05 prot_P11509 [extracellular] + pmet_HMR_1152 [peroxisome] => 6,7-dihydro-5-oxo-LTB4 [peroxisome] + NADP+ [peroxisome]
   Genes: CYP2A6

1685. (reversible) (No2) (HMR_1148_REVNo2)
   1.1431e-06 prot_P16152 [extracellular] + pmet_HMR_1148_REV [peroxisome] => 5-oxo-6-trans-LTB4 [peroxisome] + H+ [peroxisome] + NADPH [peroxisome]
   Genes: CBR1

1686. (reversible) (No3) (HMR_1148_REVNo3)
   1.1431e-06 prot_O75828 [extracellular] + pmet_HMR_1148_REV [peroxisome] => 5-oxo-6-trans-LTB4 [peroxisome] + H+ [peroxisome] + NADPH [peroxisome]
   Genes: CBR3

1687. (No2) (HMR_1148No2)
   1.5518e-06 prot_P16152 [extracellular] + pmet_HMR_1148 [peroxisome] => 6-trans-LTB4 [peroxisome] + NADP+ [peroxisome]
   Genes: CBR1

1688. (No3) (HMR_1148No3)
   1.5518e-06 prot_O75828 [extracellular] + pmet_HMR_1148 [peroxisome] => 6-trans-LTB4 [peroxisome] + NADP+ [peroxisome]
   Genes: CBR3

1689. (arm) (arm_HMR_1151)
   5-oxo-6-trans-LTB4 + H+ + NADPH => pmet_HMR_1151  (endoplasmic reticulum)
   Genes: CYP3A43 or CYP2D6 or CYP3A5 or CYP2C18 or CYP2E1 or CYP2J2 or CYP19A1 or CYP1B1 or CYP2C9 or CYP2C8 or CYP1A1 or CYP1A2 or CYP4B1 or CYP2U1 or CYP3A4 or CYP3A7 or CYP2S1 or CYP4F11 or CYP4Z1 or CYP4F12 or CYP4X1 or CYP4F8 or CYP2B6 or CYP2F1 or CYP2A13 or CYP2A7 or CYP2A6

1690. (No1) (HMR_1151No1)
   2.1786e-05 prot_Q9HB55 [extracellular] + pmet_HMR_1151 [endoplasmic reticulum] => 6,7-dihydro-5-oxo-LTB4 [endoplasmic reticulum] + NADP+ [endoplasmic reticulum]
   Genes: CYP3A43

1691. (arm) (arm_HMR_1155)
   6,7-dihydro-5-oxo-LTB4 + H+ + NADPH => pmet_HMR_1155  (endoplasmic reticulum)
   Genes: CYP3A43 or CYP2D6 or CYP3A5 or CYP2C18 or CYP2E1 or CYP2J2 or CYP19A1 or CYP1B1 or CYP2C9 or CYP2C8 or CYP1A1 or CYP1A2 or CYP4B1 or CYP2U1 or CYP3A4 or CYP3A7 or CYP2C19 or CYP2S1 or CYP4F11 or CYP4Z1 or CYP4F12 or CYP4X1 or CYP4F8 or CYP2B6 or CYP2F1 or CYP2A13 or CYP2A7 or CYP2A6

1692. (No1) (HMR_1155No1)
   2.1786e-05 prot_Q9HB55 [extracellular] + pmet_HMR_1155 [endoplasmic reticulum] => 6,7-dihydro-LTB4 [endoplasmic reticulum] + NADP+ [endoplasmic reticulum]
   Genes: CYP3A43

1693. (reversible) (arm) (arm_HMR_1155_REV)
   6,7-dihydro-LTB4 + NADP+ => pmet_HMR_1155_REV  (endoplasmic reticulum)
   Genes: CYP3A43 or CYP2D6 or CYP3A5 or CYP2C18 or CYP2E1 or CYP2J2 or CYP19A1 or CYP1B1 or CYP2C9 or CYP2C8 or CYP1A1 or CYP1A2 or CYP4B1 or CYP2U1 or CYP3A4 or CYP3A7 or CYP2C19 or CYP2S1 or CYP4F11 or CYP4Z1 or CYP4F12 or CYP4X1 or CYP4F8 or CYP2B6 or CYP2F1 or CYP2A13 or CYP2A7 or CYP2A6

1694. (reversible) (No1) (HMR_1155_REVNo1)
   2.2694e-06 prot_Q9HB55 [extracellular] + pmet_HMR_1155_REV [endoplasmic reticulum] => 6,7-dihydro-5-oxo-LTB4 [endoplasmic reticulum] + H+ [endoplasmic reticulum] + NADPH [endoplasmic reticulum]
   Genes: CYP3A43

1695. (reversible) (arm) (arm_HMR_1151_REV)
   6,7-dihydro-5-oxo-LTB4 + NADP+ => pmet_HMR_1151_REV  (endoplasmic reticulum)
   Genes: CYP3A43 or CYP2D6 or CYP3A5 or CYP2C18 or CYP2E1 or CYP2J2 or CYP19A1 or CYP1B1 or CYP2C9 or CYP2C8 or CYP1A1 or CYP1A2 or CYP4B1 or CYP2U1 or CYP3A4 or CYP3A7 or CYP2S1 or CYP4F11 or CYP4Z1 or CYP4F12 or CYP4X1 or CYP4F8 or CYP2B6 or CYP2F1 or CYP2A13 or CYP2A7 or CYP2A6

1696. (reversible) (No1) (HMR_1151_REVNo1)
   2.2694e-06 prot_Q9HB55 [extracellular] + pmet_HMR_1151_REV [endoplasmic reticulum] => 5-oxo-6-trans-LTB4 [endoplasmic reticulum] + H+ [endoplasmic reticulum] + NADPH [endoplasmic reticulum]
   Genes: CYP3A43